One subsystem of iDT1278_n (alexander-alleman/Azotobactervinelandii_metabolicmodel), a genome-scale metabolic model of an organism or community that the file does not name: 3 reactions and 1 gene.
The model file names no subsystems; reactions are grouped by the subsystem or pathway that their identifiers have in BiGG, VMH, KEGG or MetaCyc, so a group may be only a fragment of its pathway.

1. Aldehyde dehydrogenase  hexadecanal  NAD, EC 1.2.1.3, 1.2.1.48, 1.2.1.5
   NAD+ + H2O + Hexadecanal → 2 H+ + Hexadecanoate (n-C16:0) + NADH  (cytosol)
   Genes: Avin_47960

2. Aldehyde dehydrogenase  NAD, EC 1.2.1.3
   NAD+ + H2O + Imidazole 4 acetaldehyde → 2 H+ + NADH + Imidazole 4 acetate  (cytosol)
   Genes: Avin_47960

3. D sorbitol dehydrogenase, EC 1.1.99.21
   FAD + D-Sorbitol ⇌ FADH2 + L Sorbose  (cytosol)

Subsystem: Carbohydrates and related molecules